Cysteine and methionine metabolism in Limosilactobacillus gastricus DSM 16045
Subsystem of 1423749.3 (emmamglass/ProbioticsAndWomensHealth), a genome-scale metabolic model of Limosilactobacillus gastricus DSM 16045. It holds 19 reactions and 24 genes.
The model file names no subsystems; reactions are grouped by the subsystem or pathway that their identifiers have in BiGG, VMH, KEGG or MetaCyc, so a group may be only a fragment of its pathway.
Identifiers like lrr:N134_08430 are KEGG genes, often of other species, which seem to stand in for this genome's matching genes.

reaction | equation | compartment | EC | gene rule | PMID
3-Mercaptolactate:NAD+ oxidoreductase | 3-Mercaptolactate + NAD <=> Mercaptopyruvate + NADH + H+ | cytosol | 1.1.1.27 | lrr:N134_08430 or lmu:LBLM1_09210 or lng:BSQ50_05430 or lru:HMPREF0538_21969 | -
2-keto-4-methylthiobutyrate transamination | 4-methylthio 2-oxobutyrate + L-Glutamate <=> 2-Oxoglutarate + L-Methionine | cytosol | 2.6.1.5, 2.6.1.57 | mdv:C5Q96_00430 or lmu:LBLM1_06290 or ssob:DK181_07555 | -
Methionine Adenosyltransferase | H2O + ATP + L-Methionine => Phosphate + PPi + S-Adenosyl-L-methionine + H+ | cytosol | 2.5.1.6 | lor:AYI71_12110 | -
S-Adenosyl-L-methionine:L-homocysteine S-methyltransferase | S-Adenosyl-L-methionine + Homocysteine => S-Adenosyl-homocysteine + L-Methionine + H+ | cytosol | 2.1.1.10 | lbu:LBUL_0268 | -
S-Adenosyl-L-homocysteine homocysteinylribohydrolase | H2O + S-Adenosyl-homocysteine <=> S-Ribosylhomocysteine + Adenine | cytosol | 3.2.2.9 | lff:LBFF_0605 | -
5'-methylthioadenosine nucleosidase | 5-Methylthioadenosine + H2O <=> 5-Methylthio-D-ribose + Adenine | cytosol | 3.2.2.16, 3.2.2.9 | lff:LBFF_0605 | -
S-(5-deoxy-D-ribos-5-yl)-L-homocysteine homocysteine-lyase[(4S)-4,5-dihydroxypentan-2,3-dione-forming] | S-Ribosylhomocysteine => N-(3-Oxododecanoyl)homoserine lactone + Homocysteine | cytosol | 4.4.1.21 | pce:PECL_1532 | -
5-Methyltetrahydropteroyltriglutamate---Homocysteine S-Methyltransferase | Homocysteine + 5-Methyltetrahydropteroyltri-L-glutamate => L-Methionine + Tetrahydropteroyltri-L-glutamate | cytosol | 2.1.1.14 | lfe:LAF_1601 or tkr:C7K43_10050 or lpd:AYR62_11495 | -
Serine Acetyltransferase | L-Serine + Acetyl-CoA <=> O-Acetyl-L-serine + CoA | cytosol | 2.3.1.30 | stl:stu1103 or mpl:Mpal_1220 | -
Cysteine Synthase | H2S + O-Acetyl-L-serine => Acetate + L-Cysteine | cytosol | 2.5.1.47, 2.5.1.65 | lmu:LBLM1_03440 or pfla:Pflav_073950 | -
O-Acetyl-L-Homoserine Succinate-Lyase (Adding Cysteine) | L-Cysteine + O-Acetyl-L-homoserine => Acetate + H+ + Cystathionine | cytosol | 2.5.1.48 | lmu:LBLM1_02440 | -
O-Succinylhomoserine (Thiol)-Lyase | L-Cysteine + O-Succinyl-L-homoserine => (2R)-2-azaniumyl-4-{[(2R)-2-azaniumyl-2-carboxylatoethyl]sulfanyl}butanoate + Succinate + H+ | cytosol | 2.5.1.48, 4.2.99.9 | lmu:LBLM1_02440 | -
Beta-cystathionase | H2O + (2R)-2-azaniumyl-4-{[(2R)-2-azaniumyl-2-carboxylatoethyl]sulfanyl}butanoate => NH3 + Pyruvate + Homocysteine | cytosol | 4.4.1.8 | fia:NA23_01565 or lff:LBFF_0855 | -
L-Cystine L-Cysteine-Lyase (Deaminating) | L-Cystine + H2O <=> Thiocysteine + NH3 + Pyruvate | cytosol | 4.4.1.1, 4.4.1.8 | fia:NA23_01565 or lff:LBFF_0855 | -
L-Cysteine Hydrogen-Sulfide-Lyase (Deaminating; Pyruvate-Forming) | H2O + L-Cysteine => NH3 + Pyruvate + H+ + H2S | cytosol | 4.1.99.1, 4.4.1.1, 4.4.1.28 | fia:NA23_01565 or lff:LBFF_0855 | -
O-Acetyl-L-Homoserine:Hydrogen Sulfide S-(3-Amino-3-Carboxypropyl)Transferase | H2S + O-Acetyl-L-homoserine => Acetate + Homocysteine | cytosol | 2.5.1.49, 4.2.99.10 | lbt:AYR52_02415 | -
Homoserine O-Succinyltransferase | Succinyl-CoA + L-Homoserine => CoA + O-Succinyl-L-homoserine | cytosol | 2.3.1.46 | gfe:Gferi_16425 or lzy:LZ3411_1279 | -
METBALT-RXN | O-Succinyl-L-homoserine + H2O => NH3 + Succinate + H+ + 2-Oxobutyrate | cytosol | 2.5.1.48, 4.3.1.- | lmu:LBLM1_02440 | -
Acetyl-CoA:L-homoserine O-acetyltransferase | Acetyl-CoA + L-Homoserine => CoA + O-Acetyl-L-homoserine | cytosol | 2.3.1.31 | gfe:Gferi_16425 or lzy:LZ3411_1279 | -

Genes: lrr:N134_08430, lmu:LBLM1_09210, lng:BSQ50_05430, lru:HMPREF0538_21969, lfe:LAF_1601, tkr:C7K43_10050, lpd:AYR62_11495, mdv:C5Q96_00430, lmu:LBLM1_06290, ssob:DK181_07555, stl:stu1103, mpl:Mpal_1220, lff:LBFF_0605, lbt:AYR52_02415, lmu:LBLM1_03440, pfla:Pflav_073950, lmu:LBLM1_02440, pce:PECL_1532, gfe:Gferi_16425, lzy:LZ3411_1279, fia:NA23_01565, lff:LBFF_0855, lbu:LBUL_0268, lor:AYI71_12110